Xenobiotics metabolism in Helicobacter pylori UM299
Subsystem of AGORA2 Helicobacter pylori UM299, a genome-scale metabolic model of Helicobacter pylori UM299, version 2.01. It holds 18 reactions and 10 genes.
Reactions are grouped by the subsystem they have in other AGORA2 strains.

- Aldophosphamide + H+ + NADH <-> Alcophosphamide + NAD+ in the cytoplasm. alcophosphamide:NAD+ oxidoreductase, encoded by K749_RS05260 or WP_015644790.1.
- H2O + NAD+ + o-Formylbenzoic acid <-> 2 H+ + NADH + Phthalate in the cytoplasm. 2-carboxybenzaldehyde dehydrogenase, encoded by K749_RS04825 or WP_015645921.1.
- cis-3-Chloro-2-propene-1-ol + NAD+ <-> cis-3-Chloroallyl aldehyde + H+ + NADH in the cytoplasm. cis-3-Chloro-2-propene-1-ol:NAD+ oxidoreductase, encoded by K749_RS05260 or WP_015644790.1.
- 5-Deoxy-5-fluorocytidine + H2O + H+ <-> 5-Deoxy-5-fluorouridine + Ammonium in the cytoplasm. 5-deoxy-5-fluorocytidine aminohydrolase, encoded by K749_RS06655.
- formaldehyde + Mycothiol + NAD+ <-> H+ + NADH + S-Formylmycothiol in the cytoplasm. formaldehyde:NAD+ oxidoreductase (mycothiol-formylating), encoded by K749_RS04825 or WP_015645921.1.
- ATP + Guanidinoethyl methyl phosphate <-> ADP + H+ + N-Phosphoguanidinoethyl methyl phosphate in the cytoplasm. ATP:guanidinoethyyl-methyl-phosphate phosphotransferase, encoded by K749_RS00610.
- Chloral Hydrate + H+ + NADH -> Trichloroethanol + H2O + NAD+ in the cytoplasm. Trichloroethanol:NAD+ Oxidoreductase (EC 1.1.1.1), encoded by K749_RS05260 or WP_015644790.1. KEGG R07105.
- 2-Hydroxy-4-hydroxymethyl-benzaldehyde + H2O + NAD+ <-> 4-Hydroxymethylsalicylate + 2 H+ + NADH in the cytoplasm. 4-Hydroxymethylsalicylaldehyde: NAD+ Oxidoreductase, encoded by K749_RS04825 or WP_015645921.1.
- 1-Hydroxy-2-naphthaldehyde + H2O + NAD+ <-> 1-Hydroxy-2-naphthoate + 2 H+ + NADH in the cytoplasm. 1-Hydroxy-2-naphthaldehyde: NAD+ Oxidoreductase, encoded by WP_015645921.1 or K749_RS04825.
- 4-Hydroxy-5-phenyltetrahydro-1,3-oxazin-2-one + NAD+ <-> 5-Phenyl-1,3-oxazinane-2,4-dione + H+ + NADH in the cytoplasm. 4-hydroxy-5-phenyltetrahydro-1,3-oxazin-2-one:NAD+ oxidoreductase, encoded by K749_RS05260 or WP_015644790.1.
- ATP + Deoxy-5-methylcytidylate <-> 5-Methyldeoxycytidine diphosphate + ADP in the cytoplasm. ATP:5-methyldeoxycytidine-5-phosphate phosphotransferase, encoded by WP_001148161.1.
- H2O + 2-Hydroxy-3-methylbenzaldehyde + NAD+ <-> 3-Methylsalicylate + 2 H+ + NADH in the cytoplasm. 3-Methylsalicylaldehyde: NAD+ Oxidoreductase, encoded by WP_015645921.1 or K749_RS04825.
- 1-Naphthaldehyde + H2O + NAD+ <-> alpha-Naphthoic acid + 2 H+ + NADH in the cytoplasm. 1-Naphthaldehyde: NAD+ Oxidoreductase, encoded by WP_015645921.1 or K749_RS04825.
- 2-Naphthaldehyde + H2O + NAD+ <-> beta-Naphthoic acid + 2 H+ + NADH in the cytoplasm. 2-Naphthaldehyde: NAD+ Oxidoreductase, encoded by WP_015645921.1 or K749_RS04825.
- 2-Phenyl-1,3-propanediol monocarbamate + NAD+ <-> 3-Carbamoyl-2-phenylpropionaldehyde + H+ + NADH in the cytoplasm. 2-phenyl-1,3-propanediol monocarbamate:NAD+ oxidoreductase, encoded by WP_015644790.1 or K749_RS05260.
- NAD+ + trans-3-Chloro-2-propene-1-ol <-> H+ + NADH + trans-3-Chloroallyl aldehyde in the cytoplasm. trans-3-Chloro-2-propene-1-ol:NAD+ oxidoreductase, encoded by K749_RS05260 or WP_015644790.1.
- 6-Thioinosine 5-monophosphate + H2O + NAD+ <-> 6-Thioxanthine 5-monophosphate + H+ + NADH in the cytoplasm. 6-thioinosine 5-monophosphate:NAD+ oxidoreductase, encoded by WP_001221743.1.
- ATP + Viomycin <-> ADP + H+ + O-Phosphoviomycin in the cytoplasm. ATP:viomycin O-phosphotransferase, encoded by WP_015645098.1 or K749_RS07245.

Genes: K749_RS05260, WP_015644790.1, K749_RS04825, WP_015645921.1, K749_RS06655, K749_RS00610, WP_001148161.1, WP_001221743.1, WP_015645098.1, K749_RS07245